# Histidine metabolism - Salmonella enterica subsp. enterica serovar Schwarzengrund
KEGG pathway sew00340
Organism: Salmonella enterica subsp. enterica serovar Schwarzengrund (Prokaryotes > Bacteria > Enterobacteria > Salmonella)
The steps and any description are KEGG's general ones. This genome's genes are matched to them by orthology.
Class: Metabolism > Amino acid metabolism

## Histidine biosynthesis, PRPP => histidine (module M00026, complete in this genome)
1. 5-Phospho-alpha-D-ribose 1-diphosphate <=> 1-(5-Phospho-D-ribosyl)-ATP. 1-(5-Phospho-D-ribosyl)-ATP + Diphosphate <=> ATP + 5-Phospho-alpha-D-ribose 1-diphosphate (R01071, EC 2.4.2.17). Catalysed by ATP phosphoribosyltransferase: hisG (SeSA_A2299).
2. 1-(5-Phospho-D-ribosyl)-ATP => Phosphoribosyl-AMP. 1-(5-Phospho-D-ribosyl)-ATP + H2O <=> Phosphoribosyl-AMP + Diphosphate (R04035, EC 3.6.1.31). Catalysed by phosphoribosyl-AMP cyclohydrolase / phosphoribosyl-ATP pyrophosphohydrolase: SeSA_A2306.
3. Phosphoribosyl-AMP => 5-(5-Phospho-D-ribosylaminoformimino)-1-(5-phosphoribosyl)-imidazole-4-carboxamide. Phosphoribosyl-AMP + H2O <=> 5-(5-Phospho-D-ribosylaminoformimino)-1-(5-phosphoribosyl)-imidazole-4-carboxamide (R04037, EC 3.5.4.19). Catalysed by phosphoribosyl-AMP cyclohydrolase / phosphoribosyl-ATP pyrophosphohydrolase: SeSA_A2306.
4. 5-(5-Phospho-D-ribosylaminoformimino)-1-(5-phosphoribosyl)-imidazole-4-carboxamide <=> N-(5'-Phospho-D-1'-ribulosylformimino)-5-amino-1-(5''-phospho-D-ribosyl)-4-imidazolecarboxamide (R04640, EC 5.3.1.16). Catalysed by phosphoribosylformimino-5-aminoimidazole carboxamide ribotide isomerase: hisA (SeSA_A2304).
5. N-(5'-Phospho-D-1'-ribulosylformimino)-5-amino-1-(5''-phospho-D-ribosyl)-4-imidazolecarboxamide => D-erythro-1-(Imidazol-4-yl)glycerol 3-phosphate. N-(5'-Phospho-D-1'-ribulosylformimino)-5-amino-1-(5''-phospho-D-ribosyl)-4-imidazolecarboxamide + L-Glutamine <=> D-erythro-1-(Imidazol-4-yl)glycerol 3-phosphate + 1-(5'-Phosphoribosyl)-5-amino-4-imidazolecarboxamide + L-Glutamate (R04558, EC 4.3.2.10). Catalysed by imidazole glycerol-phosphate synthase subunit HisF: hisF (SeSA_A2305); imidazole glycerol-phosphate synthase subunit HisH: hisH (SeSA_A2303).
6. D-erythro-1-(Imidazol-4-yl)glycerol 3-phosphate => 3-(Imidazol-4-yl)-2-oxopropyl phosphate. D-erythro-1-(Imidazol-4-yl)glycerol 3-phosphate <=> 3-(Imidazol-4-yl)-2-oxopropyl phosphate + H2O (R03457, EC 4.2.1.19). Catalysed by imidazoleglycerol-phosphate dehydratase / histidinol-phosphatase: hisB (SeSA_A2302).
7. 3-(Imidazol-4-yl)-2-oxopropyl phosphate <=> L-Histidinol phosphate. L-Histidinol phosphate + 2-Oxoglutarate <=> 3-(Imidazol-4-yl)-2-oxopropyl phosphate + L-Glutamate (R03243, EC 2.6.1.9). Catalysed by histidinol-phosphate aminotransferase: hisC (SeSA_A2301).
8. L-Histidinol phosphate => L-Histidinol. L-Histidinol phosphate + H2O <=> L-Histidinol + Orthophosphate (R03013, EC 3.1.3.15). Catalysed by imidazoleglycerol-phosphate dehydratase / histidinol-phosphatase: hisB.
9. L-Histidinol => L-Histidinal. L-Histidinol + NAD+ <=> L-Histidinal + NADH + H+ (R03012, EC 1.1.1.23). Catalysed by histidinol dehydrogenase: hisD (SeSA_A2300).
10. L-Histidinal => L-Histidine. L-Histidinal + H2O + NAD+ <=> L-Histidine + NADH + H+ (R01163, EC 1.1.1.23). Catalysed by histidinol dehydrogenase: hisD.

## Histidine degradation, histidine => N-formiminoglutamate => glutamate (module M00045, complete in this genome)
1. L-Histidine => Urocanate. L-Histidine <=> Urocanate + Ammonia (R01168, EC 4.3.1.3). Catalysed by histidine ammonia-lyase: hutH (SeSA_A0941).
2. Urocanate => 4-Imidazolone-5-propanoate. 4-Imidazolone-5-propanoate <=> Urocanate + H2O (R02914, EC 4.2.1.49). Catalysed by urocanate hydratase: hutU (SeSA_A0940).
3. 4-Imidazolone-5-propanoate => N-Formimino-L-glutamate. 4-Imidazolone-5-propanoate + H2O <=> N-Formimino-L-glutamate (R02288, EC 3.5.2.7). Catalysed by imidazolonepropionase: hutI (SeSA_A0937).
4. N-Formimino-L-glutamate => N-Formyl-L-glutamate. Reaction R02286. No gene is listed for this step.
5. N-Formyl-L-glutamate => L-Glutamate. Reaction R00525. No gene is listed for this step.
Alternative to steps 4-5: N-Formimino-L-glutamate => L-Glutamate. N-Formimino-L-glutamate + H2O <=> L-Glutamate + Formamide (R02285, EC 3.5.3.8). Catalysed by formiminoglutamase: hutG (SeSA_A0938).

## Modules complete in this genome
Histidine biosynthesis, PRPP => histidine (M00026)
Histidine degradation, histidine => N-formiminoglutamate => glutamate (M00045)
